SRR9206479.asm1 (Gibbons-Lab/2021_microbiome_course_data): Pentose and glucuronate interconversions
Organism: an organism or community that the file does not name
3 reactions and 2 genes.
The model file names no subsystems; reactions are grouped by the subsystem or pathway that their identifiers have in BiGG, VMH, KEGG or MetaCyc, so a group may be only a fragment of its pathway.

- Alpha-L-Arabinan (3 subunits) + 2 H2O => 3 L-Arabinose in the extracellular space. Alpha-N-arabinofuranosidase, encoded by k141_49_21.
- D-Arabitol [extracellular space] + H+ [extracellular space] => D-Arabitol [cytosol] + H+ [cytosol]. D-arabinitol transport in via proton symporter, encoded by k141_31_204.
- D-Arabitol + Nicotinamide adenine dinucleotide <=> H+ + Nicotinamide adenine dinucleotide - reduced + D-Xylulose in the cytosol. D-arabitol dehydrogenase (EC 1.1.1.11), no gene assigned.

Genes: k141_49_21, k141_31_204